One subsystem of Recon1 (opencobra/cobratoolbox), a genome-scale metabolic model of Homo sapiens: 16 reactions and 15 genes.

reaction | equation | compartment | EC | gene rule | PMID
Glycosylasparaginase, lysosomal | H2O + N-Acetyl-beta-D-glucosaminyl-1,2-alpha-D-mannosyl-1,3-(N-acetyl-beta-D-glucosaminyl-1,2-alpha-D-mannosyl-1,6)-(N-acetyl-beta-D-glucosaminyl-1,4)-beta-D-mannosyl-1,4-N-acetyl-beta-D-glucosaminyl-R -> protein-linked asparagine residue (N-glycosylation site) + n2m2nmasn (w/o peptide linkage) | lysosome | - | AGA | -
Endo-beta-N-acetylglucosaminidase, lysosomal | H2O + n2m2nmasn (w/o peptide linkage) -> N-acetyl-D-glucosamine + reducing GlcNAc removed form of n2m2nmasn (w/o peptide) | lysosome | - | - | -
Beta-N-acetylhexosaminidase, lysosomal | 3 H2O + reducing GlcNAc removed form of n2m2nmasn (w/o peptide) -> 3 N-acetyl-D-glucosamine + (alpha-D-mannosyl)2-beta-D-mannosyl-N-acetylglucosamine | lysosome | - | (HEXB) or (HEXA) or (HEXA and HEXB) | -
Alpha-mannosidase, lysosomal | 2 H2O + (alpha-D-mannosyl)2-beta-D-mannosyl-N-acetylglucosamine -> 2 D-mannose + beta-1,4-mannose-N-acetylglucosamine | lysosome | - | MAN2B1 | -
Beta-mannosidase, lysosomal | H2O + beta-1,4-mannose-N-acetylglucosamine -> N-acetyl-D-glucosamine + D-mannose | lysosome | - | MANBA | -
Endo-beta-N-acetylglucosaminidase | H2O + de-Fuc form of PA6 (w/o peptide linkage) -> N-acetyl-D-glucosamine + de-Fuc, reducing GlcNAc removed form of PA6 (w/o peptide linkage) | cytosol | - | ENGASE | -
SIAASE | 2 H2O + de-Fuc, reducing GlcNAc removed form of PA6 (w/o peptide linkage) -> 2 N-acetylneuraminate + de-Fuc, reducing GlcNAc removed, de-Sia form of PA6 (w/o peptide linkage) | cytosol | - | (NEU2) or (NEU4) | -
Endo-beta-N-acetylglucosaminidase | H2O + n2m2nmasn (w/o peptide linkage) -> N-acetyl-D-glucosamine + reducing GlcNAc removed form of n2m2nmasn (w/o peptide) | cytosol | - | ENGASE | -
Alpha-fucosidase, lysosomal | H2O + PA6 -> de-Fuc form of PA6 + L-fucose | lysosome | - | FUCA1 | -
Glycosylasparaginase, lysosomal | H2O + de-Fuc form of PA6 -> protein-linked asparagine residue (N-glycosylation site) + de-Fuc form of PA6 (w/o peptide linkage) | lysosome | - | AGA | -
Endo-beta-N-acetylglucosaminidase, lysosomal | H2O + de-Fuc form of PA6 (w/o peptide linkage) -> N-acetyl-D-glucosamine + de-Fuc, reducing GlcNAc removed form of PA6 (w/o peptide linkage) | lysosome | - | - | -
Sialidase, lysosomal | 2 H2O + de-Fuc, reducing GlcNAc removed form of PA6 (w/o peptide linkage) -> de-Fuc, reducing GlcNAc removed, de-Sia form of PA6 (w/o peptide linkage) + 2 N-acetylneuraminate | lysosome | - | (CTSA) and (GLB1) and (GALNS) and (NEU1) | -
Beta-galactosidase, lysosomal | 2 H2O + de-Fuc, reducing GlcNAc removed, de-Sia form of PA6 (w/o peptide linkage) -> 2 D-galactose + de-Fuc, reducing GlcNAc removed, de-Sia, de-Gal form of PA6 (w/o peptide linkage) | lysosome | - | (CTSA) and (GLB1) and (GALNS) and (NEU1) or (CTSA) and (GLB1) | -
Beta-N-acetylhexosaminidase, lysosomal | 2 H2O + de-Fuc, reducing GlcNAc removed, de-Sia, de-Gal form of PA6 (w/o peptide linkage) -> 2 N-acetyl-D-glucosamine + (alpha-D-mannosyl)2-beta-D-mannosyl-N-acetylglucosamine | lysosome | - | (HEXA) or (HEXB) or (HEXA and HEXB) | -
Alpha-fucosidase, extracellular | H2O + PA6 -> L-fucose + de-Fuc form of PA6 | extracellular space | - | FUCA2 | -
Alpha-mannosidase | 2 H2O + (alpha-D-mannosyl)2-beta-D-mannosyl-N-acetylglucosamine -> 2 D-mannose + beta-1,4-mannose-N-acetylglucosamine | cytosol | - | MAN2C1 | -

Genes: AGA, ENGASE, FUCA1, FUCA2, CTSA, GLB1, GALNS, NEU1, HEXA, HEXB, MAN2B1, MAN2C1, MANBA, NEU2, NEU4

Subsystem: N-Glycan Degradation